De Novo Triacylglycerol Biosynthesis TG(20:1(11Z)/16:0/18:3(6Z,9Z,12Z)) (SMP0155291)

Organism: Bos taurus
Category: Metabolite Pathway / Metabolic
Propagated by homology from SMP0022603

Reactions among these elements
1. PA(20:1(11Z)/16:0) + Water => DG(20:1(11Z)/16:0/0:0) + Phosphate; enzyme: Phosphatidate phosphatase
2. DG(20:1(11Z)/16:0/0:0) + γ-Linolenoyl-CoA => TG(20:1(11Z)/16:0/18:3(6Z,9Z,12Z)) + Coenzyme A; enzyme: Diacylglycerol O-acyltransferase
3. Dihydroxyacetone phosphate + NADH => Glycerol 3-phosphate + NAD; enzyme: Glycerol-3-phosphate dehydrogenase [NAD(+)], cytoplasmic (GPD1)
4. Gondoyl-CoA + Glycerol 3-phosphate => Coenzyme A + LysoPA(20:1(11Z)/0:0); enzyme: Glycerol-3-phosphate acyltransferase (GNPAT)

Proteins
Glycerol-3-phosphate dehydrogenase [NAD(+)], cytoplasmic (GPD1, Q5EA88)

Metabolites
Coenzyme A; DG(20:1(11Z)/16:0/0:0); Dihydroxyacetone phosphate; Glycerol 3-phosphate; Gondoyl-CoA; Hydrogen Ion; LysoPA(20:1(11Z)/0:0); NAD; NADH; PA(20:1(11Z)/16:0); Phosphate; TG(20:1(11Z)/16:0/18:3(6Z,9Z,12Z)); Water; γ-Linolenoyl-CoA

Description
A triglyceride (TG, triacylglycerol, TAG, or triacylglyceride) is an ester derived from glycerol and three fatty acids. Triglycerides are the main constituents of body fat in humans and other animals, as well as vegetable fat. They are also present in the blood to enable the bidirectional transference of adipose fat and blood glucose from the liver, and are a major component of human skin oils. (Wikipedia) De novo biosynthesis of triglycerides is also known as the phosphatidic acid pathway, and it is mainly associated with the liver and adipose tissue. All membrane-localized enzymes are coloured dark green in the image. First, dihydroxyacetone phosphate (or glycerone phosphate) from glycolysis is used by the cytosolic enzyme glycerol-3-phosphate dehydrogenase [NAD(+)] to synthesize sn-glycerol 3-phosphate. Second, the mitochondrial outer membrane enzyme glycerol-3-phosphate acyltransferase esterifies an acyl-group to the sn-1 position of sn-glycerol 3-phosphate to form 1-acyl-sn-glycerol 3-phosphate (lysophosphatidic acid or LPA). The next three steps are localized to the endoplasmic reticulum membrane. The enzyme 1-acyl-sn-glycerol-3-phosphate acyltransferase converts LPA into phosphatidic acid (1,2-diacyl-sn-glycerol 3-phosphate) by esterifying an acyl-group to the sn-2 position of the glycerol backbone. Next, magnesium-dependent phosphatidate phosphatase catalyzes the conversion of phosphatidic acid into diacylglycerol. Last, the enzyme diacylglycerol O-acyltransferase synthesizes triacylglycerol from diacylglycerol and a fatty acyl-CoA.

References
PMID 16305752, PMID 16276094, PMID 11860120, PMID 19393038, PMID 11827942, PMID 12077321